One subsystem of Path2Models BMID000000142451, a genome-scale metabolic model of Streptomyces albus J1074: 3 reactions and 3 genes.
The model assigns no subsystems; reactions are grouped by the KEGG pathway of their KEGG reaction, so a group may be only a fragment of its pathway. Arrows are two-way because the pipeline did not curate directions.

- dTDP-4-dehydro-6-deoxy-L-mannose(2-) ⇌ dTDP-4-dehydro-6-deoxy-alpha-D-glucose in the intracellular. dTDP-4-dehydro-6-deoxy-D-glucose 3,5-epimerase (EC 5.1.3.13), encoded by XNR_0573.
- H2O + dTDP-4-dehydro-6-deoxy-alpha-D-glucose ⇌ dTDP-alpha-D-glucose in the intracellular. dTDPglucose 4,6-hydro-lyase (EC 4.2.1.46), encoded by XNR_0594.
- H(+) + diphosphate(3-) + dTDP-alpha-D-glucose ⇌ H(+) + dTTP(3-) + alpha-D-glucose 1-phosphate(2-) in the intracellular. dTTP:alpha-D-glucose-1-phosphate thymidylyltransferase (EC 2.7.7.24, 2.7.7.33), encoded by XNR_0593.

Genes: XNR_0573, XNR_0594, XNR_0593

Subsystem: Polyketide sugar unit biosynthesis